iMM904 (lolmomarchal/BMI_206_project): tRNA charging
Organism: Saccharomyces cerevisiae S288C
35 reactions and 37 genes.

reaction | equation | compartment | EC | gene rule | PMID
Alanyl tRNA synthetase | L-alanine + ATP(4-) + TRNA Ala → L Alanyl tRNA Ala + adenosine 5'-monophosphate(2-) + diphosphate(3-) | cytosol | 6.1.1.7 | ALA1 | -
Arginyl tRNA synthetase | L-argininium(1+) + ATP(4-) + TRNA Arg → adenosine 5'-monophosphate(2-) + L Arginyl tRNA Arg + diphosphate(3-) | cytosol | 6.1.1.19 | YDR341C | -
Arginyl tRNA synthetase mitochondrial | L-argininium(1+) + ATP(4-) + TRNA Arg → adenosine 5'-monophosphate(2-) + L Arginyl tRNA Arg + diphosphate(3-) | mitochondrion | 6.1.1.19 | MSR1 | -
Asparaginyl tRNA synthetase | L-asparagine + ATP(4-) + TRNA Asn → adenosine 5'-monophosphate(2-) + L Asparaginyl tRNA Asn + diphosphate(3-) | cytosol | 6.1.1.22 | DED81 | -
asparaginyl tRNA synthetase miotchondrial | L-asparagine + ATP(4-) + TRNA Asn → adenosine 5'-monophosphate(2-) + L Asparaginyl tRNA Asn + diphosphate(3-) | mitochondrion | 6.1.1.22 | SLM5 | -
Aspartyl tRNA synthetase | L-aspartate(1-) + ATP(4-) + TRNA Asp → adenosine 5'-monophosphate(2-) + L Aspartyl tRNA Asp + diphosphate(3-) | cytosol | 6.1.1.12 | DPS1 | -
Aspartyl tRNA synthetase mitochondrial | L-aspartate(1-) + ATP(4-) + TRNA Asp → adenosine 5'-monophosphate(2-) + L Aspartyl tRNA Asp + diphosphate(3-) | mitochondrion | 6.1.1.12 | MSD1 | -
Cysteinyl tRNA synthetase | ATP(4-) + L-cysteine zwitterion + TRNA Cys → adenosine 5'-monophosphate(2-) + L Cysteinyl tRNA Cys + diphosphate(3-) | cytosol | 6.1.1.16 | CRS1 | -
Glutaminyl tRNA synthetase | ATP(4-) + L-glutamine + TRNA Gln → adenosine 5'-monophosphate(2-) + L Glutaminyl tRNA Gln + diphosphate(3-) | cytosol | 6.1.1.18 | GLN4 | -
Glutamyl tRNA synthetase | ATP(4-) + L-glutamate(1-) + TRNA Glu → adenosine 5'-monophosphate(2-) + L Glutamyl tRNA Glu + diphosphate(3-) | cytosol | 6.1.1.17 | GUS1 | -
glutamyl tRNA synthetase mitochondrial | ATP(4-) + L-glutamate(1-) + TRNA Glu → adenosine 5'-monophosphate(2-) + L Glutamyl tRNA Glu + diphosphate(3-) | mitochondrion | 6.1.1.17 | MSE1 | -
Glycyl tRNA synthetase | ATP(4-) + glycine + TRNA Gly → adenosine 5'-monophosphate(2-) + Glycyl tRNA Gly + diphosphate(3-) | cytosol | 6.1.1.14 | GRS1 or GRS2 | -
Histidyl tRNA synthetase | ATP(4-) + L-histidine zwitterion + TRNA His → adenosine 5'-monophosphate(2-) + L Histidyl tRNA His + diphosphate(3-) | cytosol | 6.1.1.21 | HTS1 | -
histidyl tRNA synthetase mitochondrial | ATP(4-) + L-histidine zwitterion + TRNA His → adenosine 5'-monophosphate(2-) + L Histidyl tRNA His + diphosphate(3-) | mitochondrion | 6.1.1.21 | HTS1 | -
Isoleucyl tRNA synthetase | ATP(4-) + L-isoleucine zwitterion + TRNA Ile → adenosine 5'-monophosphate(2-) + L Isoleucyl tRNA Ile + diphosphate(3-) | cytosol | 6.1.1.5 | ILS1 | -
isoleucyl tRNA synthetase mitochondrial | ATP(4-) + L-isoleucine zwitterion + TRNA Ile → adenosine 5'-monophosphate(2-) + L Isoleucyl tRNA Ile + diphosphate(3-) | mitochondrion | 6.1.1.5 | ISM1 | -
Leucyl tRNA synthetase | ATP(4-) + L-leucine zwitterion + TRNA Leu → adenosine 5'-monophosphate(2-) + L Leucyl tRNA Leu + diphosphate(3-) | cytosol | 6.1.1.4 | CDC60 | -
leucyl tRNA synthetase mitochondrial | ATP(4-) + L-leucine zwitterion + TRNA Leu → adenosine 5'-monophosphate(2-) + L Leucyl tRNA Leu + diphosphate(3-) | mitochondrion | 6.1.1.4 | NAM2 | -
Lysyl tRNA synthetase | ATP(4-) + L-lysinium(1+) + TRNA Lys → adenosine 5'-monophosphate(2-) + L Lysine tRNA Lys + diphosphate(3-) | cytosol | 6.1.1.6 | KRS1 | -
Lysyl tRNA synthetase mitochondrial | ATP(4-) + L-lysinium(1+) + TRNA Lys → adenosine 5'-monophosphate(2-) + L Lysine tRNA Lys + diphosphate(3-) | mitochondrion | 6.1.1.6 | MSK1 | -
Methionyl tRNA synthetase | ATP(4-) + L-methionine + TRNA Met → adenosine 5'-monophosphate(2-) + L Methionyl tRNA Met + diphosphate(3-) | cytosol | 6.1.1.10 | MES1 | -
methionyl tRNA synthetase mitochondrial | ATP(4-) + L-methionine + TRNA Met → adenosine 5'-monophosphate(2-) + L Methionyl tRNA Met + diphosphate(3-) | mitochondrion | 6.1.1.10 | MSM1 | -
Methionyl tRNA formyltransferase mitochondrial | (6R)-10-formyltetrahydrofolate(2-) + L Methionyl tRNA Met → N Formylmethionyl tRNA + hydron + (6S)-5,6,7,8-tetrahydrofolate(2-) | mitochondrion | 2.1.2.9 | FMT1 | -
Phenylalanyl tRNA synthetase | ATP(4-) + L-phenylalanine zwitterion + TRNA Phe → adenosine 5'-monophosphate(2-) + L Phenylalanyl tRNA Phe + diphosphate(3-) | cytosol | 6.1.1.20 | FRS2 and FRS1 | -
phenylalanyl tRNA synthetase mitochondrial | ATP(4-) + L-phenylalanine zwitterion + TRNA Phe → adenosine 5'-monophosphate(2-) + L Phenylalanyl tRNA Phe + diphosphate(3-) | mitochondrion | 6.1.1.20 | MSF1 | -
Prolyl tRNA synthetase | ATP(4-) + L-proline + TRNA Pro → adenosine 5'-monophosphate(2-) + diphosphate(3-) + L Prolyl tRNA Pro | cytosol | 6.1.1.15 | AIM10 or YHR020W | -
Seryl tRNA synthetase | ATP(4-) + L-serine + TRNA Ser → adenosine 5'-monophosphate(2-) + diphosphate(3-) + L Seryl tRNA Ser | cytosol | 6.1.1.11 | DIA4 or SES1 | -
Threonyl tRNA synthetase | ATP(4-) + L-threonine zwitterion + TRNA Thr → adenosine 5'-monophosphate(2-) + diphosphate(3-) + L Threonyl tRNA Thr | cytosol | 6.1.1.3 | THS1 | -
threonyl tRNA synthetase mitochondrial | ATP(4-) + L-threonine zwitterion + TRNA Thr → adenosine 5'-monophosphate(2-) + diphosphate(3-) + L Threonyl tRNA Thr | mitochondrion | 6.1.1.3 | MST1 | -
Tryptophanyl tRNA synthetase | ATP(4-) + TRNA Trp + L-tryptophan zwitterion → adenosine 5'-monophosphate(2-) + diphosphate(3-) + L Tryptophanyl tRNA Trp | cytosol | 6.1.1.2 | WRS1 | -
Tryptophanyl tRNA synthetase mitochondrial | ATP(4-) + TRNA Trp + L-tryptophan zwitterion → adenosine 5'-monophosphate(2-) + diphosphate(3-) + L Tryptophanyl tRNA Trp | mitochondrion | 6.1.1.2 | MSW1 | -
tyrosyl tRNA synthetase | ATP(4-) + TRNA Tyr + L-tyrosine → adenosine 5'-monophosphate(2-) + diphosphate(3-) + L Tyrosyl tRNA Tyr | cytosol | 6.1.1.1 | TYS1 | -
tyrosyl tRNA synthetase mitochondrial | ATP(4-) + TRNA Tyr + L-tyrosine → adenosine 5'-monophosphate(2-) + diphosphate(3-) + L Tyrosyl tRNA Tyr | mitochondrion | 6.1.1.1 | MSY1 | -
Valyl tRNA synthetase | ATP(4-) + TRNA Val + L-valine zwitterion → adenosine 5'-monophosphate(2-) + diphosphate(3-) + L Valyl tRNA Val | cytosol | 6.1.1.9 | VAS1 | -
valyl tRNA synthetase mitochondrial | ATP(4-) + TRNA Val + L-valine zwitterion → adenosine 5'-monophosphate(2-) + diphosphate(3-) + L Valyl tRNA Val | mitochondrion | 6.1.1.9 | VAS1 | -

Genes: ALA1, YDR341C, MSR1, DED81, SLM5, DPS1, MSD1, CRS1, FMT1, GLN4, GUS1, MSE1, GRS1, GRS2, HTS1, ILS1, ISM1, CDC60, NAM2, KRS1, MSK1, MES1, MSM1, FRS2, FRS1, MSF1, AIM10, YHR020W, DIA4, SES1, THS1, MST1, WRS1, MSW1, TYS1, MSY1, VAS1